Pyruvate metabolism in Streptococcus equi subsp. equi
Subsystem of 148942.549 (emmamglass/PATHGENN), a genome-scale metabolic model of Streptococcus equi subsp. equi. It holds 7 reactions and 11 genes.
The model file names no subsystems; reactions are grouped by the subsystem or pathway that their identifiers have in BiGG, VMH, KEGG or MetaCyc, so a group may be only a fragment of its pathway.
Identifiers like vir:X953_09890 are KEGG genes, often of other species, which seem to stand in for this genome's matching genes.

1. Glyoxalase Ii, EC 3.1.2.6
   (R)-S-Lactoylglutathione + H2O ⇌ GSH + D-Lactate + H+  (cytosol)
   Genes: vir:X953_09890 or seq:SZO_12280 or halm:FCF25_05890 or beo:BEH_08675

2. (R)-S-Lactoylglutathione methylglyoxal-lyase (isomerizing), EC 4.4.1.5
   (R)-S-Lactoylglutathione ⇌ 2-Oxopropanal + GSH  (cytosol)
   Genes: aua:M673_00865

3. Acylphosphatase, EC 3.6.1.7
   H2O + Acetylphosphate → Phosphate + Acetate + H+  (cytosol)
   Genes: seq:SZO_03200

4. Oxaloacetate Carboxy-Lyase (Pyruvate-Forming), EC 1.1.1.38, 1.1.1.40, 4.1.1.112
   Oxaloacetate + H+ → CO2 + Pyruvate  (cytosol)
   Genes: seu:SEQ_1197

5. Pyruvate Formate Lyase, EC 2.3.1.54
   CoA + Pyruvate ⇌ Acetyl-CoA + Formate  (cytosol)
   Genes: seq:SZO_16510 or sezo:SeseC_02455

6. NTP:pyruvate O2-phosphotransferase, EC 2.7.1.40
   NTP + Pyruvate ⇌ NDP + Phosphoenolpyruvate + H+  (cytosol)
   Genes: sez:Sez_0882

7. Phosphoenolpyruvate Carboxylase, EC 4.1.1.31
   H2O + CO2 + Phosphoenolpyruvate ⇌ Phosphate + Oxaloacetate + H+  (cytosol)
   Genes: seu:SEQ_0776